Pathway: Valine, leucine and isoleucine degradation - Methanosarcina siciliae HI350
KEGG pathway msz00280
Organism: Methanosarcina siciliae HI350 (Prokaryotes > Archaea > Methanobacteriota > Methanosarcina)
The steps and any description are KEGG's general ones. This genome's genes are matched to them by orthology.
Class: Metabolism > Amino acid metabolism

Reactions:
L-Leucine <=> 4-Methyl-2-oxopentanoate. L-Leucine + 2-Oxoglutarate <=> 4-Methyl-2-oxopentanoate + L-Glutamate (R01090, EC 2.6.1.42). Catalysed by branched-chain amino acid aminotransferase: MSSIH_3570.
4-Methyl-2-oxopentanoate => 3-Methylbutanoyl-CoA. 4-Methyl-2-oxopentanoate + CoA + 2 Oxidized ferredoxin <=> 3-Methylbutanoyl-CoA + CO2 + 2 Reduced ferredoxin + H+ (R08566, EC 1.2.7.7). Catalysed by 2-oxoisovalerate ferredoxin oxidoreductase alpha subunit: MSSIH_1392; 2-oxoisovalerate ferredoxin oxidoreductase beta subunit: MSSIH_1393; 2-oxoisovalerate ferredoxin oxidoreductase delta subunit: MSSIH_1391.
Acetyl-CoA <=> Acetoacetyl-CoA. 2 Acetyl-CoA <=> CoA + Acetoacetyl-CoA (R00238, EC 2.3.1.9). Catalysed by acetyl-CoA C-acetyltransferase: MSSIH_3315.
Acetyl-CoA + Acetoacetyl-CoA => (S)-3-Hydroxy-3-methylglutaryl-CoA. (S)-3-Hydroxy-3-methylglutaryl-CoA + CoA <=> Acetyl-CoA + H2O + Acetoacetyl-CoA (R01978, EC 2.3.3.10). Catalysed by hydroxymethylglutaryl-CoA synthase: MSSIH_3314.
L-Valine <=> 3-Methyl-2-oxobutanoic acid. L-Valine + 2-Oxoglutarate <=> 3-Methyl-2-oxobutanoic acid + L-Glutamate (R01214, EC 2.6.1.42). Catalysed by branched-chain amino acid aminotransferase: MSSIH_3570.
3-Methyl-2-oxobutanoic acid => 2-Methylpropanoyl-CoA. 3-Methyl-2-oxobutanoic acid + CoA + 2 Oxidized ferredoxin <=> 2-Methylpropanoyl-CoA + CO2 + 2 Reduced ferredoxin + H+ (R07160, EC 1.2.7.7). Catalysed by 2-oxoisovalerate ferredoxin oxidoreductase alpha subunit: MSSIH_1392; 2-oxoisovalerate ferredoxin oxidoreductase beta subunit: MSSIH_1393; 2-oxoisovalerate ferredoxin oxidoreductase delta subunit: MSSIH_1391.
(S)-3-Methyl-2-oxopentanoic acid => (S)-2-Methylbutanoyl-CoA. (S)-3-Methyl-2-oxopentanoic acid + CoA + 2 Oxidized ferredoxin <=> (S)-2-Methylbutanoyl-CoA + CO2 + 2 Reduced ferredoxin + H+ (R08567, EC 1.2.7.7). Catalysed by 2-oxoisovalerate ferredoxin oxidoreductase alpha subunit: MSSIH_1392; 2-oxoisovalerate ferredoxin oxidoreductase beta subunit: MSSIH_1393; 2-oxoisovalerate ferredoxin oxidoreductase delta subunit: MSSIH_1391.
L-Isoleucine <=> (S)-3-Methyl-2-oxopentanoic acid. L-Isoleucine + 2-Oxoglutarate <=> (S)-3-Methyl-2-oxopentanoic acid + L-Glutamate (R02199, EC 2.6.1.42). Catalysed by branched-chain amino acid aminotransferase: MSSIH_3570.
